AGORA 1.03 Prevotella nanceiensis DSM 19126: Fatty acid oxidation
Organism: Prevotella nanceiensis DSM 19126
3 reactions and 4 genes.

- Acetyl-CoA + ATP + Bicarbonate => ADP + H+ + Malonyl-CoA + phosphate in the cytosol. Acetyl Coenzyme A Carboxylase (EC 6.4.1.2), encoded by g.29667.CDS.1610.
- acyl carrier protein + Malonyl-CoA <=> CoA + Malonyl-[acyl-carrier protein] in the cytosol. Malonyl Coenzyme A-Acp Transacylase (EC 2.3.1.-, 2.3.1.0, 2.3.1.39), encoded by g.29667.CDS.274.
- acyl carrier protein + Acetyl-CoA <=> Acetyl-ACP + CoA in the cytosol. Acetyl Coenzyme A Acp Transacylase (EC 2.3.1.-, 2.3.1.179, 2.3.1.180), encoded by g.29667.CDS.2202 and g.29667.CDS.1435.

Genes: g.29667.CDS.1610, g.29667.CDS.2202, g.29667.CDS.1435, g.29667.CDS.274